Fatty Acid Biosynthesis in Komagataella pastoris
Subsystem of Pichia pastoris genome-scale metabolic model (EricAntonGarcia/AlgorithmsRPP), a genome-scale metabolic model of Komagataella pastoris. It holds 147 reactions and 30 genes.

1. fatty-acid--CoA ligase (n-C26:0), EC 6.2.1.3
   ATP + CoA + hexacosanoate => diphosphate + AMP + hexacosanoyl-coa  (cytosol)
   Genes: PAS_chr2-1_0785 or PAS_chr4_0352 or PAS_chr1-4_0080

2. fatty-acid--CoA ligase (octadecanoate)
   CoA + ATP + octadecanoate => diphosphate + AMP + stearoyl-coa  (peroxisome)
   Genes: PAS_chr4_0352 or PAS_chr2-1_0545

3. fatty-acid--CoA ligase
   ATP + CoA + tetracosanoate => diphosphate + AMP + tetracosanoyl-coa  (cytosol)
   Genes: PAS_chr2-1_0785 or PAS_chr4_0352 or PAS_chr1-4_0080

4. tetracosanoyl-CoA:malonyl-CoA C-acyltransferase, EC 2.3.1.199
   malonyl-coa + tetracosanoyl-coa => CO2 + CoA + 3-oxohexacosyl-coa  (cytosol)
   Genes: PAS_chr3_0236

5. 3-hexacosanoyl-CoA reductase, EC 1.1.1.330
   h+ + NADPH + 3-oxohexacosyl-coa => NADP+ + (s)-3-hydroxyhexacosyl-coa  (cytosol)
   Genes: PAS_chr4_0368

6. 3-Hydroxyhexacosanoyl-CoA dehydrogenase, EC 4.2.1.119
   (s)-3-hydroxyhexacosyl-coa => H2O + trans-hexacosa-2-enoyl-coa  (cytosol)
   Genes: PAS_chr3_0222

7. (2E)-hexacosanoyl-CoA reductase, EC 1.3.1.93
   h+ + NADPH + trans-hexacosa-2-enoyl-coa => NADP+ + hexacosanoyl-coa  (cytosol)
   Genes: PAS_chr4_0780

8. fatty-acid--CoA ligase (n-C24:0), peroxisomal, EC 6.2.1.3
   CoA + ATP + tetracosanoate => diphosphate + AMP + tetracosanoyl-coa  (peroxisome)
   Genes: PAS_chr1-4_0080

9. fatty-acid--CoA ligase (decanoate), peroxisomal, EC 6.2.1.3
   CoA + ATP + decanoate => diphosphate + AMP + decanoyl-coa  (peroxisome)
   Genes: PAS_chr4_0352

10. fatty-acid--CoA ligase (dodecanoate), peroxisomal, EC 6.2.1.3
   CoA + ATP + dodecanoate => diphosphate + AMP + dodecanoyl-coa  (peroxisome)
   Genes: PAS_chr4_0352

11. fatty-acid--CoA ligase (tetradecanoate), peroxisomal, EC 6.2.1.3
   CoA + ATP + tetradecanoate => diphosphate + AMP + tetradecanoyl-coa  (peroxisome)
   Genes: PAS_chr4_0352

12. fatty-acid--CoA ligase (tetradecenoate), EC 6.2.1.3
   ATP + CoA + tetradecenoate => diphosphate + AMP + tetradecenoyl-coa  (cytosol)
   Genes: PAS_chr2-1_0785

13. fatty-acid--CoA ligase (hexadecanoate), peroxisomal, EC 6.2.1.3
   CoA + ATP + hexadecanoate => diphosphate + AMP + palmitoyl-coa  (peroxisome)
   Genes: PAS_chr4_0352

14. fatty-acid--CoA ligase (hexadecenoate), EC 6.2.1.3
   ATP + CoA + hexadecenoate => diphosphate + AMP + hexadecenoyl-coa  (cytosol)
   Genes: PAS_chr2-1_0785

15. fatty-acid--CoA ligase (octanoate), peroxisomal, EC 6.2.1.2
   CoA + ATP + octanoate => diphosphate + AMP + octanoyl-coa  (peroxisome)
   Genes: PAS_chr4_0352

16. 3-hydroxyacyl-[acyl-carrier-protein] dehydratase (n-C10:0), EC 4.2.1.58
   (3r)-3-hydroxydecanoyl-[acyl-carrier protein] => H2O + trans-dec-2-enoyl-[acp]  (mitochondria)
   Genes: PAS_chr3_0631

17. enoyl-[acyl-carrier-protein] reductase (NADPH) (n-C10:0), EC 1.3.1.9
   NADP+ + decanoyl-acp <=> h+ + NADPH + trans-dec-2-enoyl-[acp]  (mitochondria)
   Genes: PAS_chr4_0780 or PAS_chr4_0311

18. 3-hydroxyacyl-[acyl-carrier-protein] dehydratase (n-C12:0), EC 4.2.1.58
   (r)-3-hydroxydodecanoyl-[acp] => H2O + trans-dodec-2-enoyl-[acp]  (mitochondria)
   Genes: PAS_chr3_0631

19. enoyl-[acyl-carrier-protein] reductase (NADPH) (n-C12:0), EC 1.3.1.9
   NADP+ + dodecanoyl-acp <=> h+ + NADPH + trans-dodec-2-enoyl-[acp]  (mitochondria)
   Genes: PAS_chr4_0780 or PAS_chr4_0311

20. 3-hydroxyacyl-[acyl-carrier-protein] dehydratase (n-C14:0), EC 4.2.1.58
   (3r)-3-hydroxytetradecanoyl-[acyl-carrier protein] => H2O + trans-tetradec-2-enoyl-[acp]  (mitochondria)
   Genes: PAS_chr3_0631

21. enoyl-[acyl-carrier-protein] reductase (NADPH) (n-C14:0), EC 1.3.1.9
   NADP+ + myristoyl-acp <=> h+ + NADPH + trans-tetradec-2-enoyl-[acp]  (mitochondria)
   Genes: PAS_chr4_0780 or PAS_chr4_0311

22. 3-hydroxyacyl-[acyl-carrier-protein] dehydratase (n-C16:0), EC 4.2.1.58
   (3r)-3-hydroxypalmitoyl-[acyl-carrier protein] => H2O + trans-hexadec-2-enoyl-[acp]  (mitochondria)
   Genes: PAS_chr3_0631

23. enoyl-[acyl-carrier-protein] reductase (NADPH) (n-C16:0), EC 1.3.1.9
   NADP+ + palmitoyl-acp <=> h+ + NADPH + trans-hexadec-2-enoyl-[acp]  (mitochondria)
   Genes: PAS_chr4_0780 or PAS_chr4_0311

24. 3-hydroxyacyl-[acyl-carrier-protein] dehydratase (n-C4:0), EC 4.2.1.58
   (3r)-3-hydroxybutanoyl-[acyl-carrier protein] => H2O + but-2-enoyl-[acyl-carrier protein]  (mitochondria)
   Genes: PAS_chr3_0631

25. enoyl-[acyl-carrier-protein] reductase (NADPH) (n-C4:0), EC 1.3.1.9
   NADP+ + butyryl-[acp] <=> h+ + NADPH + but-2-enoyl-[acyl-carrier protein]  (mitochondria)
   Genes: PAS_chr4_0780 or PAS_chr4_0311

26. 3-hydroxyacyl-[acyl-carrier-protein] dehydratase (n-C6:0), EC 4.2.1.58
   (r)-3-hydroxyhexanoyl-[acp] => H2O + trans-hex-2-enoyl-[acp]  (mitochondria)
   Genes: PAS_chr3_0631

27. enoyl-[acyl-carrier-protein] reductase (NADPH) (n-C6:0), EC 1.3.1.9
   NADP+ + hexanoyl-[acp] <=> h+ + NADPH + trans-hex-2-enoyl-[acp]  (mitochondria)
   Genes: PAS_chr4_0780 or PAS_chr4_0311

28. 3-hydroxyacyl-[acyl-carrier-protein] dehydratase (n-C8:0), EC 4.2.1.58
   (3r)-3-hydroxyoctanoyl-[acyl-carrier protein] => H2O + trans-oct-2-enoyl-[acp]  (mitochondria)
   Genes: PAS_chr3_0631

29. enoyl-[acyl-carrier-protein] reductase (NADPH) (n-C8:0), EC 1.3.1.9
   NADP+ + octanoyl-acp <=> h+ + NADPH + trans-oct-2-enoyl-[acp]  (mitochondria)
   Genes: PAS_chr4_0780 or PAS_chr4_0311

30. 3-oxoacyl-[acyl-carrier-protein] reductase (n-C10:0), EC 1.1.1.100
   NADP+ + (3r)-3-hydroxydecanoyl-[acyl-carrier protein] <=> h+ + NADPH + 3-oxodecanoyl-[acp]  (mitochondria)
   Genes: PAS_chr2-1_0520 or PAS_chr2-1_0856

31. 3-oxoacyl-[acyl-carrier-protein] reductase (n-C12:0), EC 1.1.1.100
   NADP+ + (r)-3-hydroxydodecanoyl-[acp] <=> h+ + NADPH + 3-oxododecanoyl-[acp]  (mitochondria)
   Genes: PAS_chr2-1_0520 or PAS_chr2-1_0856

32. 3-oxoacyl-[acyl-carrier-protein] reductase (n-C14:0), EC 1.1.1.100
   NADP+ + (3r)-3-hydroxytetradecanoyl-[acyl-carrier protein] <=> h+ + NADPH + 3-oxotetradecanoyl-[acp]  (mitochondria)
   Genes: PAS_chr2-1_0520 or PAS_chr2-1_0856

33. 3-oxoacyl-[acyl-carrier-protein] reductase (n-C16:0), EC 1.1.1.100
   NADP+ + (3r)-3-hydroxypalmitoyl-[acyl-carrier protein] <=> h+ + NADPH + 3-oxohexadecanoyl-[acp]  (mitochondria)
   Genes: PAS_chr2-1_0520 or PAS_chr2-1_0856

34. 3-oxoacyl-[acyl-carrier-protein] reductase (n-C4:0), EC 1.1.1.100
   NADP+ + (3r)-3-hydroxybutanoyl-[acyl-carrier protein] <=> h+ + NADPH + acetoacetyl-[acp]  (mitochondria)
   Genes: PAS_chr2-1_0520 or PAS_chr2-1_0856

35. 3-oxoacyl-[acyl-carrier-protein] reductase (n-C6:0), EC 1.1.1.100
   NADP+ + (r)-3-hydroxyhexanoyl-[acp] <=> h+ + NADPH + 3-oxohexanoyl-[acp]  (mitochondria)
   Genes: PAS_chr2-1_0520 or PAS_chr2-1_0856

36. 3-oxoacyl-[acyl-carrier-protein] reductase (n-C8:0), EC 1.1.1.100
   NADP+ + (3r)-3-hydroxyoctanoyl-[acyl-carrier protein] <=> h+ + NADPH + 3-oxooctanoyl-[acp]  (mitochondria)
   Genes: PAS_chr2-1_0520 or PAS_chr2-1_0856

37. fatty-acid--CoA ligase (octadecatrienoate), EC 6.2.1.3
   ATP + CoA + (9z,12z,15z)-octadecatrienoic acid => diphosphate + AMP + (9z,12z,15z)-octadecatrienoyl-coa  (cytosol)
   Genes: PAS_chr2-1_0785 or PAS_chr4_0352 or PAS_chr1-4_0080

38. Octadecatrienoyl-CoA desaturase (n-C18:2CoA -> n-C18:3CoA), EC 1.14.19.-
   h+ + oxygen + NADPH + (9z,12z,15z)-octadecatrienoyl-coa => 2 H2O + NADP+ + stearidonyl-coa  (cytosol)
   Genes: PAS_chr4_0052 or PAS_chr4_0743

39. acetyl-CoA C-acetyltransferase, EC 2.3.1.9
   2 acetyl-coa => CoA + acetoacetyl-coa  (cytosol)
   Genes: PAS_chr1-4_0304

40. acetyl-CoA carboxylase, reversible reaction, EC 6.4.1.2
   ATP + acetyl-coa + bicarbonate <=> h+ + phosphate + ADP + malonyl-coa  (cytosol)
   Genes: PAS_chr1-4_0249

41. Malonyl-CoA-ACP transacylase, EC 2.3.1.39
   malonyl-coa + acyl carrier protein <=> CoA + malonyl-[acyl-carrier protein]  (cytosol)
   Genes: PAS_chr1-1_0008 and PAS_chr1-4_0295

42. Acetyl-[acyl-carrier-protein]:malonyl-[acyl-carrier-protein], EC 2.3.1.41
   acetyl-acp + malonyl-[acyl-carrier protein] => CO2 + acyl carrier protein + acetoacetyl-[acp]  (cytosol)
   Genes: PAS_chr1-4_0295 and PAS_chr1-1_0008

43. Acetyl-CoA ACP transacylase, EC 2.3.1.38
   acetyl-coa + acyl carrier protein <=> CoA + acetyl-acp  (cytosol)
   Genes: PAS_chr1-1_0008 and PAS_chr1-4_0295

44. fatty-acyl-ACP hydrolase, EC 2.3.1.85
   H2O + dodecanoyl-acp <=> h+ + acyl carrier protein + dodecanoate  (cytosol)
   Genes: PAS_chr1-1_0008 and PAS_chr1-4_0295

45. fatty-acyl-ACP hydrolase, EC 3.1.2.14
   H2O + myristoyl-acp <=> h+ + acyl carrier protein + tetradecanoate  (cytosol)
   Genes: PAS_chr1-1_0008 and PAS_chr1-4_0295

46. fatty-acyl-ACP hydrolase, EC 2.3.1.85
   H2O + palmitoyl-acp <=> h+ + hexadecanoate + acyl carrier protein  (cytosol)
   Genes: PAS_chr1-1_0008 and PAS_chr1-4_0295

47. fatty-acyl-ACP hydrolase, EC 3.1.2.14
   H2O + octadecanoyl-acp <=> h+ + octadecanoate + acyl carrier protein  (cytosol)
   Genes: PAS_chr1-1_0008 and PAS_chr1-4_0295

48. fatty-acid--CoA ligase (octadecanoate), EC 6.2.1.3
   ATP + CoA + octadecanoate => diphosphate + AMP + stearoyl-coa  (cytosol)
   Genes: PAS_chr2-1_0785 or PAS_chr4_0352 or PAS_chr1-4_0080

49. stearoyl-CoA desaturase (n-C18:0CoA -> n-C18:1CoA), EC 1.14.19.1
   h+ + oxygen + NADPH + stearoyl-coa => 2 H2O + NADP+ + octadecenoyl-coa  (cytosol)
   Genes: PAS_chr2-1_0072

50. fatty-acid-CoA thioesterase (octadecanoate), EC 3.1.2.20
   H2O + stearoyl-coa => h+ + CoA + octadecanoate  (cytosol)
   Genes: PAS_chr2-2_0107

51. steroyl-CoA,hydrogen-donor:oxygen oxidoreductase, EC 1.14.19.1
   2 h+ + oxygen + 2 ferrocytochrome b5 + stearoyl-coa => 2 H2O + 2 ferricytochrome b5 + octadecenoyl-coa  (cytosol)
   Genes: PAS_chr4_0259 or PAS_chr2-1_0072

52. Stearoyl-CoA:malonyl-CoA C-acyltransferase, EC 2.3.1.199
   malonyl-coa + stearoyl-coa => CO2 + CoA + 3-oxoicosanoyl-coa  (cytosol)
   Genes: PAS_chr3_0602

53. 3-Eicosanoyl-CoA reductase, EC 1.1.1.330
   h+ + NADPH + 3-oxoicosanoyl-coa => NADP+ + 3-hydroxyeicosanoyl-coa  (cytosol)
   Genes: PAS_chr4_0368

54. 3-Hydroxyeicosanoyl-CoA dehydrogenase, EC 4.2.1.119
   3-hydroxyeicosanoyl-coa => H2O + trans-eicosa-2-enoyl-coa  (cytosol)
   Genes: PAS_chr3_0222

55. (2E)-Eicosanoyl-CoA reductase, EC 1.3.1.93
   h+ + NADPH + trans-eicosa-2-enoyl-coa => NADP+ + eicosanoyl-coa  (cytosol)
   Genes: PAS_chr4_0780

56. Eicosanoyl-CoA:malonyl-CoA C-acyltransferase, EC 2.3.1.199
   malonyl-coa + eicosanoyl-coa => CO2 + CoA + 3-oxodocosanoyl-coa  (cytosol)
   Genes: PAS_chr3_0602 or PAS_chr3_0236 or PAS_chr3_1250

57. 3-Docosanoyl-CoA reductase, EC 1.1.1.330
   h+ + NADPH + 3-oxodocosanoyl-coa => NADP+ + 3-hydroxydocosanoyl-coa  (cytosol)
   Genes: PAS_chr4_0368

58. 3-Hydroxydocosanoyl-CoA dehydrogenase, EC 4.2.1.119
   3-hydroxydocosanoyl-coa => H2O + trans-docosa-2-enoyl-coa  (cytosol)
   Genes: PAS_chr3_0222

59. (2E)-Docosanoyl-CoA reductase, EC 1.3.1.93
   h+ + NADPH + trans-docosa-2-enoyl-coa => NADP+ + docosanoyl-coa  (cytosol)
   Genes: PAS_chr4_0780

60. Docosanoyl-CoA:malonyl-CoA C-acyltransferase, EC 2.3.1.199
   malonyl-coa + docosanoyl-coa => CO2 + CoA + 3-oxotetracosanoyl-coa  (cytosol)
   Genes: PAS_chr3_0602 or PAS_chr3_0236 or PAS_chr3_1250

61. 3-tetracosanoyl-CoA reductase, EC 1.1.1.330
   h+ + NADPH + 3-oxotetracosanoyl-coa => NADP+ + 3-hydroxytetracosanoyl-coa  (cytosol)
   Genes: PAS_chr4_0368

62. 3-Hydroxytetracosanoyl-CoA dehydrogenase, EC 4.2.1.119
   3-hydroxytetracosanoyl-coa => H2O + trans-tetracosa-2-enoyl-coa  (cytosol)
   Genes: PAS_chr3_0222

63. (2E)-tetracosanoyl-CoA reductase, EC 1.3.1.93
   h+ + NADPH + trans-tetracosa-2-enoyl-coa => NADP+ + tetracosanoyl-coa  (cytosol)
   Genes: PAS_chr4_0780

64. fatty-acid--CoA ligase (hexadecanoate), EC 6.2.1.3
   ATP + CoA + hexadecanoate => diphosphate + AMP + palmitoyl-coa  (cytosol)
   Genes: PAS_chr2-1_0785 or PAS_chr4_0352 or PAS_chr1-4_0080

65. Palmitoyl-CoA desaturase (n-C16:0CoA -> n-C16:1CoA), EC 1.14.19.1
   h+ + oxygen + NADPH + palmitoyl-coa => 2 H2O + NADP+ + hexadecenoyl-coa  (cytosol)
   Genes: PAS_chr2-1_0072

66. fatty-acid-CoA thioesterase (hexadecanoate), EC 3.1.2.2
   H2O + palmitoyl-coa => h+ + CoA + hexadecanoate  (cytosol)
   Genes: PAS_chr2-2_0107

67. palmitoyl-CoA:malonyl-CoA C-acyltransferase, EC 2.3.1.199
   malonyl-coa + palmitoyl-coa => CO2 + CoA + 3-oxooctadecanoyl-coa  (cytosol)
   Genes: PAS_chr3_0602

68. 3-octadecanoyl-CoA reductase, EC 1.1.1.330
   h+ + NADPH + 3-oxooctadecanoyl-coa => NADP+ + 3-hydroxyoctadecanoyl-coa  (cytosol)
   Genes: PAS_chr4_0368

69. 3-Hydroxyoctadecanoyl-CoA dehydrogenase, EC 4.2.1.119
   3-hydroxyoctadecanoyl-coa => H2O + trans-octadec-2-enoyl-coa  (cytosol)
   Genes: PAS_chr3_0222

70. (2E)-octadecanoyl-CoA reductase, EC 1.3.1.93
   h+ + NADPH + trans-octadec-2-enoyl-coa => NADP+ + stearoyl-coa  (cytosol)
   Genes: PAS_chr4_0780

71. fatty-acid--CoA ligase (tetradecanoate), EC 6.2.1.3
   ATP + CoA + tetradecanoate => diphosphate + AMP + tetradecanoyl-coa  (cytosol)
   Genes: PAS_chr2-1_0785

72. fatty-acid-CoA thioesterase (tetradecanoate), EC 3.1.2.20
   H2O + tetradecanoyl-coa => h+ + CoA + tetradecanoate  (cytosol)
   Genes: PAS_chr2-2_0107

73. Myristicoyl-CoA desaturase (n-C14:0CoA -> n-C14:1CoA), EC 1.3.1.38
   h+ + oxygen + NADPH + tetradecanoyl-coa => 2 H2O + NADP+ + tetradecenoyl-coa  (cytosol)

74. tetradecanoyl-CoA:malonyl-CoA C-acyltransferase, EC 2.3.1.199
   malonyl-coa + tetradecanoyl-coa => CO2 + CoA + 3-oxohexadecanoyl-coa  (cytosol)
   Genes: PAS_chr3_0602

75. 3-hexadecanoyl-CoA reductase, EC 1.1.1.330
   h+ + NADPH + 3-oxohexadecanoyl-coa => NADP+ + (s)-3-hydroxyhexadecanoyl-coa  (cytosol)
   Genes: PAS_chr4_0368

76. 3-Hydroxyhexadecanoyl-CoA dehydrogenase, EC 4.2.1.119
   (s)-3-hydroxyhexadecanoyl-coa => H2O + trans-hexadec-2-enoyl-coa  (cytosol)
   Genes: PAS_chr3_0222

77. (2E)-hexadecanoyl-CoA reductase, EC 1.3.1.93
   h+ + NADPH + trans-hexadec-2-enoyl-coa => NADP+ + palmitoyl-coa  (cytosol)
   Genes: PAS_chr4_0780

78. (3R)-3-Hydroxybutanoyl-[acyl-carrier protein]:NADP+ oxidoreductase, EC 1.1.1.100
   h+ + NADPH + acetoacetyl-[acp] => NADP+ + (3r)-3-hydroxybutanoyl-[acyl-carrier protein]  (cytosol)
   Genes: PAS_chr1-4_0295 and PAS_chr1-1_0008

79. (3R)-3-Hydroxybutanoyl-[acyl-carrier-protein] hydro-lyase, EC 4.2.1.58
   (3r)-3-hydroxybutanoyl-[acyl-carrier protein] => H2O + but-2-enoyl-[acyl-carrier protein]  (cytosol)
   Genes: PAS_chr1-4_0295 and PAS_chr1-1_0008

80. Butyryl-[acyl-carrier protein] reductase, EC 1.3.1.9
   h+ + NADPH + but-2-enoyl-[acyl-carrier protein] => NADP+ + butyryl-[acp]  (cytosol)
   Genes: PAS_chr1-4_0295 and PAS_chr1-1_0008

81. butyryl-[acyl-carrier protein]:malonyl-[acyl-carrier-protein], EC 2.3.1.41
   malonyl-[acyl-carrier protein] + butyryl-[acp] => CO2 + acyl carrier protein + 3-oxohexanoyl-[acp]  (cytosol)
   Genes: PAS_chr1-4_0295 and PAS_chr1-1_0008

82. (3R)-3-Hydroxyhexanoyl-[acyl-carrier-protein]:NADP+ oxidoreductase, EC 1.1.1.100
   h+ + NADPH + 3-oxohexanoyl-[acp] => NADP+ + (r)-3-hydroxyhexanoyl-[acp]  (cytosol)
   Genes: PAS_chr1-4_0295 and PAS_chr1-1_0008

83. (3R)-3-Hydroxyhexanoyl-[acyl-carrier-protein] hydro-lyase, EC 4.2.1.58
   (r)-3-hydroxyhexanoyl-[acp] => H2O + trans-hex-2-enoyl-[acp]  (cytosol)
   Genes: PAS_chr1-4_0295 and PAS_chr1-1_0008

84. Hexanoyl-[acyl-carrier protein] reductase, EC 1.3.1.9
   h+ + NADPH + trans-hex-2-enoyl-[acp] => NADP+ + hexanoyl-[acp]  (cytosol)
   Genes: PAS_chr1-4_0295 and PAS_chr1-1_0008

85. hexanoyl-[acyl-carrier protein]:malonyl-[acyl-carrier-protein], EC 2.3.1.41
   malonyl-[acyl-carrier protein] + hexanoyl-[acp] => CO2 + acyl carrier protein + 3-oxooctanoyl-[acp]  (cytosol)
   Genes: PAS_chr1-4_0295 and PAS_chr1-1_0008

86. (3R)-3-Hydroxyoctanoyl-[acyl-carrier-protein]:NADP+ oxidoreductase, EC 1.1.1.100
   h+ + NADPH + 3-oxooctanoyl-[acp] => NADP+ + (3r)-3-hydroxyoctanoyl-[acyl-carrier protein]  (cytosol)
   Genes: PAS_chr1-4_0295 and PAS_chr1-1_0008

87. (3R)-3-Hydroxyoctanoyl-[acyl-carrier-protein] hydro-lyase, EC 4.2.1.58
   (3r)-3-hydroxyoctanoyl-[acyl-carrier protein] => H2O + trans-oct-2-enoyl-[acp]  (cytosol)
   Genes: PAS_chr1-4_0295 and PAS_chr1-1_0008

88. Octanoyl-[acyl-carrier protein] reductase, EC 1.3.1.9
   h+ + NADPH + trans-oct-2-enoyl-[acp] => NADP+ + octanoyl-acp  (cytosol)
   Genes: PAS_chr1-4_0295 and PAS_chr1-1_0008

89. Octanoyl-[acyl-carrier protein]:malonyl-[acyl-carrier-protein], EC 2.3.1.41
   malonyl-[acyl-carrier protein] + octanoyl-acp => CO2 + acyl carrier protein + 3-oxodecanoyl-[acp]  (cytosol)
   Genes: PAS_chr1-4_0295 and PAS_chr1-1_0008

90. (3R)-3-Hydroxydecanoyl-[acyl-carrier-protein]:NADP+ oxidoreductase, EC 1.1.1.100
   h+ + NADPH + 3-oxodecanoyl-[acp] => NADP+ + (3r)-3-hydroxydecanoyl-[acyl-carrier protein]  (cytosol)
   Genes: PAS_chr1-4_0295 and PAS_chr1-1_0008

91. (3R)-3-Hydroxydecanoyl-[acyl-carrier-protein] hydro-lyase, EC 4.2.1.58
   (3r)-3-hydroxydecanoyl-[acyl-carrier protein] => H2O + trans-dec-2-enoyl-[acp]  (cytosol)
   Genes: PAS_chr1-4_0295 and PAS_chr1-1_0008

92. Decanoyl-[acyl-carrier protein] reductase, EC 1.3.1.9
   h+ + NADPH + trans-dec-2-enoyl-[acp] => NADP+ + decanoyl-acp  (cytosol)
   Genes: PAS_chr1-4_0295 and PAS_chr1-1_0008

93. Decanoyl-[acyl-carrier protein]:malonyl-[acyl-carrier-protein], EC 2.3.1.41
   malonyl-[acyl-carrier protein] + decanoyl-acp => CO2 + acyl carrier protein + 3-oxododecanoyl-[acp]  (cytosol)
   Genes: PAS_chr1-4_0295 and PAS_chr1-1_0008

94. (3R)-3-Hydroxydodecanoyl-[acyl-carrier-protein]:NADP+ oxidoreductase, EC 1.1.1.100
   h+ + NADPH + 3-oxododecanoyl-[acp] => NADP+ + (r)-3-hydroxydodecanoyl-[acp]  (cytosol)
   Genes: PAS_chr1-4_0295 and PAS_chr1-1_0008

95. (3R)-3-Hydroxydodecanoyl-[acyl-carrier-protein] hydro-lyase, EC 4.2.1.58
   (r)-3-hydroxydodecanoyl-[acp] => H2O + trans-dodec-2-enoyl-[acp]  (cytosol)
   Genes: PAS_chr1-4_0295 and PAS_chr1-1_0008

96. Dodecanoyl-[acyl-carrier protein] reductase, EC 1.3.1.9
   h+ + NADPH + trans-dodec-2-enoyl-[acp] => NADP+ + dodecanoyl-acp  (cytosol)
   Genes: PAS_chr1-4_0295 and PAS_chr1-1_0008

97. dodecanoyl-[acyl-carrier-protein]:malonyl-[acyl-carrier-protein], EC 2.3.1.41
   malonyl-[acyl-carrier protein] + dodecanoyl-acp => CO2 + acyl carrier protein + 3-oxotetradecanoyl-[acp]  (cytosol)
   Genes: PAS_chr1-4_0295 and PAS_chr1-1_0008

98. (3R)-3-Hydroxytetradecanoyl-[acyl-carrier-protein]:NADP+, EC 1.1.1.100
   h+ + NADPH + 3-oxotetradecanoyl-[acp] => NADP+ + (3r)-3-hydroxytetradecanoyl-[acyl-carrier protein]  (cytosol)
   Genes: PAS_chr1-4_0295 and PAS_chr1-1_0008

99. (3R)-3-Hydroxymiristoyl-[acyl-carrier-protein] hydro-lyase, EC 4.2.1.58
   (3r)-3-hydroxytetradecanoyl-[acyl-carrier protein] => H2O + trans-tetradec-2-enoyl-[acp]  (cytosol)
   Genes: PAS_chr1-4_0295 and PAS_chr1-1_0008

100. Tetradecanoyl-[acyl-carrier protein] reductase, EC 1.3.1.9
   h+ + NADPH + trans-tetradec-2-enoyl-[acp] => NADP+ + myristoyl-acp  (cytosol)
   Genes: PAS_chr1-4_0295 and PAS_chr1-1_0008

101. Tetradecanoyl-[acyl-carrier protein]:malonyl-[acyl-carrier-protein], EC 2.3.1.41
   malonyl-[acyl-carrier protein] + myristoyl-acp => CO2 + acyl carrier protein + 3-oxohexadecanoyl-[acp]  (cytosol)
   Genes: PAS_chr1-4_0295 and PAS_chr1-1_0008

102. (3R)-3-Hydroxypalmitoyl-[acyl-carrier-protein]:NADP+ oxidoreductase, EC 1.1.1.100
   h+ + NADPH + 3-oxohexadecanoyl-[acp] => NADP+ + (3r)-3-hydroxypalmitoyl-[acyl-carrier protein]  (cytosol)
   Genes: PAS_chr1-4_0295 and PAS_chr1-1_0008

103. (3R)-3-Hydroxypalmitoyl-[acyl-carrier-protein] hydro-lyase, EC 4.2.1.58
   (3r)-3-hydroxypalmitoyl-[acyl-carrier protein] => H2O + trans-hexadec-2-enoyl-[acp]  (cytosol)
   Genes: PAS_chr1-4_0295 and PAS_chr1-1_0008

104. Hexadecanoyl-[acyl-carrier protein]:malonyl-CoA, EC 1.3.1.9
   h+ + NADPH + trans-hexadec-2-enoyl-[acp] => NADP+ + palmitoyl-acp  (cytosol)
   Genes: PAS_chr1-4_0295 and PAS_chr1-1_0008

105. hexadecanoyl-[acyl-carrier-protein]:malonyl-[acyl-carrier-protein], EC 2.3.1.41
   malonyl-[acyl-carrier protein] + palmitoyl-acp => CO2 + acyl carrier protein + 3-oxostearoyl-[acp]  (cytosol)
   Genes: PAS_chr1-4_0295 and PAS_chr1-1_0008

106. (3R)-3-Hydroxystearoyl-[acyl-carrier-protein]:NADP+ oxidoreductase, EC 1.1.1.100
   h+ + NADPH + 3-oxostearoyl-[acp] => NADP+ + 3-hydroxyoctadecanoyl-[acp]  (cytosol)
   Genes: PAS_chr1-4_0295 and PAS_chr1-1_0008

107. (3R)-3-hydroxystearoyl ACP dehydrase, EC 4.2.1.58
   3-hydroxyoctadecanoyl-[acp] => H2O + (2e)-octadecenoyl-[acp]  (cytosol)
   Genes: PAS_chr1-4_0295 and PAS_chr1-1_0008

108. Octadecanenoyl-[acyl-carrier protein] reductase, EC 1.3.1.9
   h+ + NADPH + (2e)-octadecenoyl-[acp] => NADP+ + octadecanoyl-acp  (cytosol)
   Genes: PAS_chr1-4_0295 and PAS_chr1-1_0008

109. Octadecanoyl CoA transferase, EC 2.3.1.-
   CoA + octadecanoyl-acp => stearoyl-coa + acyl carrier protein  (cytosol)
   Genes: PAS_chr1-4_0295 and PAS_chr1-1_0008

110. Hexadecanoyl CoA transferase, EC 2.3.1.-
   CoA + palmitoyl-acp => palmitoyl-coa + acyl carrier protein  (cytosol)
   Genes: PAS_chr1-4_0295 and PAS_chr1-1_0008

111. Tetradecanoyl CoA transferase, EC 2.3.1.-
   CoA + myristoyl-acp => acyl carrier protein + tetradecanoyl-coa  (cytosol)
   Genes: PAS_chr1-4_0295 and PAS_chr1-1_0008

112. Dodecanoyl CoA transfarase, EC 2.3.1.-
   CoA + dodecanoyl-acp => acyl carrier protein + dodecanoyl-coa  (cytosol)
   Genes: PAS_chr1-4_0295 and PAS_chr1-1_0008

113. dodecanoyl-CoA:malonyl-CoA C-acyltransferase, EC 2.3.1.199
   malonyl-coa + dodecanoyl-coa => CO2 + CoA + 3-oxotetradecanoyl-coa  (cytosol)
   Genes: PAS_chr3_0602

114. 3-tetradecanoyl-CoA reductase, EC 1.1.1.330
   h+ + NADPH + 3-oxotetradecanoyl-coa => NADP+ + (s)-3-hydroxytetradecanoyl-coa  (cytosol)
   Genes: PAS_chr4_0368

115. 3-Hydroxytetradecanoyl-CoA dehydrogenase, EC 4.2.1.119
   (s)-3-hydroxytetradecanoyl-coa => H2O + trans-tetradec-2-enoyl-coa  (cytosol)
   Genes: PAS_chr3_0222

116. (2E)-tetradecanoyl-CoA reductase, EC 1.3.1.93
   h+ + NADPH + trans-tetradec-2-enoyl-coa => NADP+ + tetradecanoyl-coa  (cytosol)
   Genes: PAS_chr4_0780

117. carnitine O-aceyltransferase, mitochondrial, EC 2.3.1.7
   CoA + o-acetylcarnitine <=> acetyl-coa + carnitine  (mitochondria)
   Genes: PAS_chr3_0069 or PAS_chr2-2_0355

118. acetyl-CoA C-acetyltransferase, mitochondrial, EC 2.3.1.9
   2 acetyl-coa => CoA + acetoacetyl-coa  (mitochondria)
   Genes: PAS_chr1-4_0304

119. Acetyl-CoA ACP transacylase, EC 2.3.1.38
   acetyl-coa + acyl carrier protein <=> CoA + acetyl-acp  (mitochondria)
   Genes: PAS_chr3_0631 or PAS_chr3_1119 or PAS_chr2-1_0856 or PAS_chr2-1_0224 or PAS_chr4_0311 or PAS_chr4_0511

120. beta-ketoacyl-ACP synthase, EC 2.3.1.179
   h+ + acetyl-acp + malonyl-[acyl-carrier protein] => CO2 + acyl carrier protein + acetoacetyl-[acp]  (mitochondria)
   Genes: PAS_chr4_0511

121. Malonyl-CoA-ACP transacylase, mitochondrial, EC 2.3.1.39
   malonyl-coa + acyl carrier protein <=> CoA + malonyl-[acyl-carrier protein]  (mitochondria)
   Genes: PAS_chr3_0631 or PAS_chr3_1119 or PAS_chr2-1_0856 or PAS_chr2-1_0224 or PAS_chr4_0311 or PAS_chr4_0511

122. 3-oxoacyl-[acyl-carrier-protein] synthase (n-C10:0), EC 2.3.1.179
   h+ + malonyl-[acyl-carrier protein] + octanoyl-acp => CO2 + acyl carrier protein + 3-oxodecanoyl-[acp]  (mitochondria)
   Genes: PAS_chr4_0511

123. 3-oxoacyl-[acyl-carrier-protein] synthase (n-C12:0), EC 2.3.1.179
   h+ + malonyl-[acyl-carrier protein] + decanoyl-acp => CO2 + acyl carrier protein + 3-oxododecanoyl-[acp]  (mitochondria)
   Genes: PAS_chr4_0511

124. 3-oxoacyl-[acyl-carrier-protein] synthase (n-C14:0), EC 2.3.1.179
   h+ + malonyl-[acyl-carrier protein] + dodecanoyl-acp => CO2 + acyl carrier protein + 3-oxotetradecanoyl-[acp]  (mitochondria)
   Genes: PAS_chr4_0511

125. 3-oxoacyl-[acyl-carrier-protein] synthase (n-C16:0), EC 2.3.1.179
   h+ + malonyl-[acyl-carrier protein] + myristoyl-acp => CO2 + acyl carrier protein + 3-oxohexadecanoyl-[acp]  (mitochondria)
   Genes: PAS_chr4_0511

126. 3-oxoacyl-[acyl-carrier-protein] synthase (n-C18:0), EC 2.3.1.179
   h+ + malonyl-[acyl-carrier protein] + palmitoyl-acp => CO2 + acyl carrier protein + 3-oxostearoyl-[acp]  (mitochondria)
   Genes: PAS_chr4_0511

127. 3-oxoacyl-[acyl-carrier-protein] reductase (n-C18:0), EC 1.1.1.100
   h+ + NADPH + 3-oxostearoyl-[acp] <=> NADP+ + 3-hydroxyoctadecanoyl-[acp]  (mitochondria)
   Genes: PAS_chr2-1_0520 or PAS_chr2-1_0856

128. 3-hydroxyacyl-[acyl-carrier-protein] dehydratase (n-C18:0), EC 4.2.1.58
   3-hydroxyoctadecanoyl-[acp] => H2O + (2e)-octadecenoyl-[acp]  (mitochondria)
   Genes: PAS_chr3_0631

129. enoyl-[acyl-carrier-protein] reductase (NADH) (n-C18:0), EC 1.3.1.9
   h+ + NADPH + (2e)-octadecenoyl-[acp] <=> NADP+ + octadecanoyl-acp  (mitochondria)
   Genes: PAS_chr4_0780 or PAS_chr4_0311

130. 3-oxoacyl-[acyl-carrier-protein] synthase (n-C6:0), EC 2.3.1.179
   h+ + malonyl-[acyl-carrier protein] + butyryl-[acp] => CO2 + acyl carrier protein + 3-oxohexanoyl-[acp]  (mitochondria)
   Genes: PAS_chr4_0511

131. 3-oxoacyl-[acyl-carrier-protein] synthase (n-C8:0), EC 2.3.1.179
   h+ + malonyl-[acyl-carrier protein] + hexanoyl-[acp] => CO2 + acyl carrier protein + 3-oxooctanoyl-[acp]  (mitochondria)
   Genes: PAS_chr4_0511

132. Acetyl-Coa carboxylase, mitochondrial, EC 6.4.1.2
   ATP + acetyl-coa + bicarbonate <=> h+ + phosphate + ADP + malonyl-coa  (mitochondria)
   Genes: PAS_chr1-4_0249

133. carnitine O-acetyltransferase, EC 2.3.1.7
   acetyl-coa + carnitine <=> CoA + o-acetylcarnitine  (cytosol)
   Genes: PAS_chr1-4_0074 or PAS_chr3_0761

134. fatty-acid--CoA ligase (octadecenoate), EC 6.2.1.3
   ATP + CoA + octadecenoate => diphosphate + AMP + octadecenoyl-coa  (cytosol)
   Genes: PAS_chr2-1_0785 or PAS_chr4_0352 or PAS_chr1-4_0080

135. fatty-acid--CoA ligase (octadecynoate), EC 6.2.1.3
   ATP + CoA + octadecadienoate => diphosphate + AMP + octadecynoyl-coa  (cytosol)
   Genes: PAS_chr2-1_0785 or PAS_chr4_0352 or PAS_chr1-4_0080

136. fatty-acid--CoA ligase (octadecenoate)
   CoA + ATP + octadecenoate => diphosphate + AMP + octadecenoyl-coa  (peroxisome)
   Genes: PAS_chr4_0352 or PAS_chr2-1_0545

137. peroxisomal acyl-CoA thioesterase (C18:1)
   H2O + octadecenoyl-coa => CoA + h+ + octadecenoate  (peroxisome)
   Genes: PAS_chr2-1_0545

138. fatty-acid--CoA ligase (octadecynoate)
   CoA + ATP + octadecadienoate => diphosphate + AMP + octadecynoyl-coa  (peroxisome)
   Genes: PAS_chr4_0352 or PAS_chr2-1_0545

139. peroxisomal acyl-CoA thioesterase (C18:2)
   H2O + octadecynoyl-coa => CoA + h+ + octadecadienoate  (peroxisome)
   Genes: PAS_chr2-1_0545

140. fatty-acid--CoA ligase (octadecatrienoate)
   CoA + ATP + (9z,12z,15z)-octadecatrienoic acid => diphosphate + AMP + (9z,12z,15z)-octadecatrienoyl-coa  (peroxisome)
   Genes: PAS_chr4_0352 or PAS_chr2-1_0545

141. peroxisomal acyl-CoA thioesterase (C18:3)
   H2O + (9z,12z,15z)-octadecatrienoyl-coa => CoA + h+ + (9z,12z,15z)-octadecatrienoic acid  (peroxisome)
   Genes: PAS_chr2-1_0545

142. peroxisomal acyl-CoA thioesterase (C14:1)
   H2O + tetradecenoyl-coa => CoA + h+ + tetradecenoate  (peroxisome)
   Genes: PAS_chr2-1_0545

143. fatty-acid--CoA ligase (tetradecenoate), peroxisomal, EC 6.2.1.3
   CoA + ATP + tetradecenoate => diphosphate + AMP + tetradecenoyl-coa  (peroxisome)
   Genes: PAS_chr4_0352

144. peroxisomal acyl-CoA thioesterase (C16:1)
   H2O + hexadecenoyl-coa => CoA + h+ + hexadecenoate  (peroxisome)
   Genes: PAS_chr2-1_0545

145. fatty-acid--CoA ligase (hexadecenoate), peroxisomal, EC 6.2.1.3
   CoA + ATP + hexadecenoate => diphosphate + AMP + hexadecenoyl-coa  (peroxisome)
   Genes: PAS_chr4_0352

146. peroxisomal acyl-CoA thioesterase (c26:0)
   H2O + hexacosanoyl-coa => CoA + h+ + hexacosanoate  (peroxisome)
   Genes: PAS_chr2-1_0545

147. fatty-acid--CoA ligase (n-C26:0), peroxisomal, EC 6.2.1.3
   CoA + ATP + hexacosanoate => diphosphate + AMP + hexacosanoyl-coa  (peroxisome)
   Genes: PAS_chr1-4_0080